blankName (saracardoso/Metabolic_Models): Nucleotide metabolism
Organism: Homo sapiens
118 reactions and 159 genes.

1. MAR03965, EC 3.6.1.23
   dUDP + H2O -> dUMP + H+ + Pi  (cytosol)
   Genes: DUT

2. MAR03968, EC 2.7.4.9
   ADP + dUDP <-> ATP + dUMP  (cytosol)
   Genes: DTYMK

3. MAR03966, EC 3.6.1.19
   ATP + H2O -> AMP + H+ + PPi  (mitochondria)
   Genes: ITPA

4. MAR03967, EC 2.7.4.14
   CDP + GDP <-> CMP + GTP  (cytosol)
   Genes: CMPK1

5. MAR03999, EC 3.6.1.5
   ADP + H2O -> AMP + H+ + Pi  (extracellular)
   Genes: ENTPD1 or ENTPD3 or ENTPD8
   Evidence: PMID 11278936 Closed in the default model.

6. MAR04024, EC 2.7.4.14, 2.7.4.25
   ADP + CDP <-> ATP + CMP  (cytosol)
   Genes: CMPK1
   Evidence: PMID 10462544, 11912132, 132087, 7581800, 8867780

7. MAR04026, EC 2.7.4.14
   ADP + CDP <-> ATP + CMP  (mitochondria)
   Genes: CMPK2
   Evidence: PMID 10462544, 11912132, 132087, 7581800, 8867780

8. MAR04054, EC 2.7.1.21
   ATP + thymidine -> ADP + dTMP + H+  (cytosol)
   Genes: TK1
   Evidence: PMID 1063125, 14519855, 3457791

9. MAR04061, EC 3.6.1.39, 3.6.1.5
   H2O + UTP -> H+ + Pi + UDP  (extracellular)
   Genes: ENTPD1 or ENTPD3 or ENTPD8
   Evidence: PMID 15652174, 16752921, 17095758

10. MAR04083
   adenosine + ATP -> ADP + AMP + H+  (mitochondria)
   Genes: ADK or DCK

11. MAR04136, EC 3.6.5.1, 3.6.5.2, 3.6.5.3, 3.6.5.4, 3.6.5.5, 3.6.5.6
   GTP + H2O -> GDP + H+ + Pi  (extracellular)
   Genes: ENTPD2 or DNM2 or DNM1L or EEF1A2 or DNM1 or ENTPD1 or EFL1 or EEF1A1 or GFM2 or EEF2 or ENTPD3 or GFM1 or CANT1 or TUFM or ENTPD5 or ENTPD8 or ENTPD4 or ENTPD6 or DNM3
   Evidence: PMID 15652174, 16752921, 17095758

12. MAR04180, EC 2.7.1.48
   ATP + cytidine -> ADP + CMP + H+  (cytosol)
   Genes: UCK1 or UCK2 or UCKL1
   Evidence: PMID 132087, 64250

13. MAR04185, EC 2.7.7.4
   ATP + H+ + sulfate -> adenylyl sulfate + PPi  (cytosol)
   Genes: PAPSS1 or PAPSS2
   Evidence: PMID 10679223 Closed in the default model.

14. MAR04186, EC 2.7.1.25
   adenylyl sulfate + ATP -> ADP + H+ + PAPS  (cytosol)
   Genes: PAPSS1 or PAPSS2
   Evidence: PMID 10679223, 11931637

15. MAR04342, EC 3.6.1.5, 3.6.1.6
   H2O + IDP -> H+ + IMP + Pi  (extracellular)
   Genes: ENTPD2 or ENTPD1 or ENTPD3 or CANT1 or ENTPD5 or ENTPD8 or ENTPD4 or ENTPD6
   Evidence: PMID 15652174, 16752921, 17095758 Closed in the default model.

16. MAR04344, EC 1.3.1.1
   5,6-Dihydrouracil + NAD+ <-> H+ + NADH + uracil  (cytosol)
   Evidence: PMID 1260500

17. MAR04680, EC 2.4.2.3
   2-deoxy-D-ribose-1-phosphate + uracil <-> deoxyuridine + Pi  (cytosol)
   Genes: UPP2 or UPP1
   Evidence: PMID 14038100, 14156740, 6198074, 7838140

18. MAR04641, EC 2.7.1.21
   ATP + deoxyuridine -> ADP + dUMP + H+  (cytosol)
   Genes: TK1
   Evidence: PMID 1063125, 16630572, 3457791

19. MAR04483, EC 2.7.1.21
   ATP + thymidine -> ADP + dTMP + H+  (mitochondria)
   Genes: TK2
   Evidence: PMID 1063125, 14519855, 3457791

20. MAR04516, EC 3.6.1.12
   dCDP + H2O -> dCMP + H+ + Pi  (cytosol)
   Genes: DCTPP1
   Evidence: PMID 6121703

21. MAR04507, EC 3.5.4.12
   dCMP + H2O -> dUMP + NH3  (cytosol)
   Genes: DCTD
   Evidence: PMID 8448179

22. MAR08450, EC 2.7.4.14
   dCDP + dGDP <-> dCMP + dGTP  (cytosol)
   Genes: CMPK1

23. MAR08452, EC 2.7.4.14
   2 dCDP <-> dCMP + dCTP  (cytosol)
   Genes: CMPK1

24. MAR08454, EC 2.7.4.14
   dADP + dCDP <-> dATP + dCMP  (cytosol)
   Genes: CMPK1

25. MAR07160, EC 2.7.7.7
   0.3 dATP + 0.2 dCTP + 0.2 dGTP + 0.3 dTTP -> DNA + PPi  (cytosol)
   Genes: (POLE4 and POLE3) or (POLD1 and POLD3 and POLD2 and POLD4) or (POLA2 and POLA1) or (POLA2 and POLD1 and POLD3 and POLE2 and POLA1 and POLD2 and POLE4 and POLE3 and POLD4 and POLE) or REV3L or POLQ or POLB or POLI or RFC5 or TENT4A or POLK or POLM or POLN or MYBBP1A or POLG or POLL or POLH or POLG2

26. MAR07163, EC 3.1.11.2
   DNA + H2O -> 0.3 dAMP + 0.2 dCMP + 0.2 dGMP + 0.3 dTMP + H+  (cytosol)
   Genes: (RAD1 and RAD9A) or ATRIP or TREX2 or TREX1

27. MAR07802, EC 2.7.4.3
   2 dADP <-> dAMP + dATP  (cytosol)
   Genes: AK5

28. MAR07869, EC 2.7.4.14
   dADP + UDP <-> dATP + UMP  (cytosol)
   Genes: CMPK1

29. MAR08469, EC 2.7.4.14
   CDP + dADP <-> CMP + dATP  (cytosol)
   Genes: CMPK1

30. MAR07863, EC 2.7.4.14
   CDP + UDP <-> CTP + UMP  (cytosol)
   Genes: CMPK1

31. MAR07161, EC 2.7.7.6, 2.7.7.19, 2.7.7.52
   0.18 ATP + 0.3 CTP + 0.34 GTP + 0.18 UTP -> PPi + RNA  (cytosol)
   Genes: (POLR3G or POLR3GL) and (PAPOLA or PAPOLG or TENT2 or PAPOLB) and (TUT7 or TUT4 or TUT1) and POLR2J and POLR3B and POLR2B and POLR3E and POLR1H and POLR1A and POLR2E and POLRMT and POLR2F and POLR3H and POLR2C and POLR2I and MTPAP and POLR1B and POLR3F and POLR1E and POLR2D and POLR2K and POLR3A and POLR3K and POLR2H and POLR2G and POLR3D and POLR1C and POLR2L and POLR2A and POLR3C and POLR1D Closed in the default model.

32. MAR07164, EC 3.1.11.2
   H2O + RNA -> 0.18 AMP + 0.3 CMP + 0.34 GMP + H+ + 0.18 UMP  (cytosol)
   Genes: (RAD1 and RAD9A) or ATRIP or TREX2 or TREX1

33. MAR07865, EC 2.7.4.14
   2 UDP <-> UMP + UTP  (cytosol)
   Genes: CMPK1

34. MAR07867, EC 2.7.4.14
   GDP + UDP <-> GTP + UMP  (cytosol)
   Genes: CMPK1

35. MAR07871, EC 2.7.4.14
   dCDP + UDP <-> dCTP + UMP  (cytosol)
   Genes: CMPK1

36. MAR08471, EC 2.7.4.14
   CDP + dCDP <-> CMP + dCTP  (cytosol)
   Genes: CMPK1

37. MAR07873, EC 2.7.4.14
   dGDP + UDP <-> dGTP + UMP  (cytosol)
   Genes: CMPK1

38. MAR08448, EC 2.7.4.14
   CDP + dGDP <-> CMP + dGTP  (cytosol)
   Genes: CMPK1

39. MAR08456, EC 2.7.4.14
   dCDP + UDP <-> dCMP + UTP  (cytosol)
   Genes: CMPK1

40. MAR08461, EC 2.7.4.3
   dCDP + GDP <-> dCMP + GTP  (cytosol)
   Genes: AK5

41. MAR08463, EC 2.7.4.14
   CDP + dCDP <-> CTP + dCMP  (cytosol)
   Genes: CMPK1

42. MAR08465, EC 2.7.4.14
   2 CDP <-> CMP + CTP  (cytosol)
   Genes: CMPK1

43. MAR08467, EC 2.7.4.14
   CDP + UDP <-> CMP + UTP  (cytosol)
   Genes: CMPK1

44. MAR04601, EC 2.7.1.113
   ATP + deoxyguanosine -> ADP + dGMP + H+  (mitochondria)
   Genes: DGUOK
   Evidence: PMID 15748706

45. MAR04633, EC 2.7.1.76
   ATP + deoxyadenosine -> ADP + dAMP + H+  (cytosol)
   Genes: ADA
   Evidence: PMID 11812127, 202960

46. MAR04806, EC 2.1.2.2
   10-formyl-THF + GAR -> H+ + N-formyl-GAR + THF  (cytosol)
   Genes: GART
   Evidence: PMID 11381136, 4084560, 9265631

47. MAR05394, EC 3.5.4.15
   guanosine + H2O -> NH3 + xanthosine  (cytosol)
   Evidence: PMID 10348987, 14725335 Closed in the default model.

48. MAR07162, EC 2.7.7.8
   0.18 ADP + 0.3 CDP + 0.34 GDP + 0.18 UDP -> Pi + RNA  (cytosol)
   Genes: (POLR3G or POLR3GL) and (PAPOLA or PAPOLG or TENT2 or PAPOLB) and (TUT7 or TUT4 or TUT1) and POLR2J and POLR3B and POLR2B and POLR3E and POLR1H and POLR1A and POLR2E and POLRMT and POLR2F and POLR3H and POLR2C and POLR2I and MTPAP and POLR1B and POLR3F and POLR1E and POLR2D and POLR2K and POLR3A and POLR3K and POLR2H and POLR2G and POLR3D and POLR1C and POLR2L and POLR2A and POLR3C and POLR1D

49. MAR07713, EC 3.1.3.5
   AMP + H2O -> adenosine + Pi  (lysosome)
   Genes: NT5C2 or NT5C1A or NT5C3A or NT5C or NT5E or NT5C3B or NT5C1B or NT5M or NT5C1B-RDH14

50. MAR07716, EC 3.1.3.5
   H2O + UMP -> Pi + uridine  (lysosome)
   Genes: NT5C2 or NT5C1A or NT5C3A or NT5C or NT5E or NT5C3B or NT5C1B or NT5M or NT5C1B-RDH14

51. MAR07721, EC 3.1.3.5
   CMP + H2O -> cytidine + Pi  (lysosome)
   Genes: NT5C2 or NT5C1A or NT5C3A or NT5C or NT5E or NT5C3B or NT5C1B or NT5M or NT5C1B-RDH14

52. MAR07725, EC 3.1.3.-
   dTMP + H2O -> Pi + thymidine  (lysosome)
   Genes: NT5C2 or NT5C1A or NT5C3A or NT5C or NT5E or NT5C3B or NT5C1B or NT5M or NT5C1B-RDH14

53. MAR07728, EC 3.1.3.5
   GMP + H2O -> guanosine + Pi  (lysosome)
   Genes: NT5C2 or NT5C1A or NT5C3A or NT5C or NT5E or NT5C3B or NT5C1B or NT5M or NT5C1B-RDH14

54. MAR07800, EC 2.7.4.3
   ADP + GDP <-> AMP + GTP  (cytosol)
   Genes: AK5

55. MAR07801, EC 2.7.4.10
   ADP + GDP <-> AMP + GTP  (mitochondria)
   Genes: AK3

56. MAR07866, EC 2.7.4.14
   2 UDP <-> UMP + UTP  (nucleus)
   Genes: CMPK1

57. MAR07864, EC 2.7.4.14
   CDP + UDP <-> CTP + UMP  (nucleus)
   Genes: CMPK1

58. MAR07885, EC 2.7.4.6
   ADP + CTP -> ATP + CDP  (nucleus)
   Genes: NME1-NME2 or NME1 or NME2 Closed in the default model.

59. MAR08449, EC 2.7.4.14
   CDP + dGDP <-> CMP + dGTP  (nucleus)
   Genes: CMPK1

60. MAR07874, EC 2.7.4.14
   dGDP + UDP <-> dGTP + UMP  (nucleus)
   Genes: CMPK1

61. MAR07888, EC 2.7.4.6
   ADP + dGTP -> ATP + dGDP  (nucleus)
   Genes: NME1-NME2 or NME1 or NME2 Closed in the default model.

62. MAR08451, EC 2.7.4.14
   dCDP + dGDP <-> dCMP + dGTP  (nucleus)
   Genes: CMPK1

63. MAR08453, EC 2.7.4.14
   2 dCDP <-> dCMP + dCTP  (nucleus)
   Genes: CMPK1

64. MAR08455, EC 2.7.4.14
   dADP + dCDP <-> dATP + dCMP  (nucleus)
   Genes: CMPK1

65. MAR07870, EC 2.7.4.14
   dADP + UDP <-> dATP + UMP  (nucleus)
   Genes: CMPK1

66. MAR07892, EC 2.7.4.6
   ADP + dATP -> ATP + dADP  (nucleus)
   Genes: NME1-NME2 or NME1 or NME2 Closed in the default model.

67. MAR08470, EC 2.7.4.14
   CDP + dADP <-> CMP + dATP  (nucleus)
   Genes: CMPK1

68. MAR07868, EC 2.7.4.14
   GDP + UDP <-> GTP + UMP  (nucleus)
   Genes: CMPK1

69. MAR07872, EC 2.7.4.14
   dCDP + UDP <-> dCTP + UMP  (nucleus)
   Genes: CMPK1

70. MAR07891, EC 2.7.4.6
   ADP + dCTP -> ATP + dCDP  (nucleus)
   Genes: NME1-NME2 or NME1 or NME2 Closed in the default model.

71. MAR08457, EC 2.7.4.14
   dCDP + UDP <-> dCMP + UTP  (nucleus)
   Genes: CMPK1

72. MAR08459, EC 2.7.4.14
   ADP + dCDP <-> ATP + dCMP  (nucleus)
   Genes: CMPK1

73. MAR08460, EC 2.7.4.14
   CDP + dCDP <-> CTP + dCMP  (nucleus)
   Genes: CMPK1

74. MAR08466, EC 2.7.4.14
   2 CDP <-> CMP + CTP  (nucleus)
   Genes: CMPK1

75. MAR08462, EC 2.7.4.14
   dCDP + GDP <-> dCMP + GTP  (nucleus)
   Genes: CMPK1

76. MAR08478, EC 2.7.1.74
   ADP + dCMP + H+ <-> ATP + deoxycytidine  (nucleus)
   Genes: DCK

77. MAR08479, EC 2.7.1.74
   dCMP + H+ + UDP <-> deoxycytidine + UTP  (nucleus)
   Genes: DCK

78. MAR08480, EC 3.5.4.5
   deoxycytidine + H2O -> deoxyuridine + NH3  (nucleus)
   Genes: AICDA Closed in the default model.

79. MAR07884, EC 2.7.4.6
   ADP + UTP -> ATP + UDP  (nucleus)
   Genes: NME1-NME2 or NME1 or NME2 Closed in the default model.

80. MAR08468, EC 2.7.4.14
   CDP + UDP <-> CMP + UTP  (nucleus)
   Genes: CMPK1

81. MAR08472, EC 2.7.4.14
   CDP + dCDP <-> CMP + dCTP  (nucleus)
   Genes: CMPK1

82. MAR07876, EC 2.7.4.14
   ADP + UDP <-> ATP + UMP  (nucleus)
   Genes: CMPK1

83. MAR08458, EC 2.7.4.14
   ADP + CDP <-> ATP + CMP  (nucleus)
   Genes: CMPK1

84. MAR08464, EC 2.7.4.14
   CDP + GDP <-> CMP + GTP  (nucleus)
   Genes: CMPK1

85. MAR07875, EC 2.7.4.14
   ADP + UDP <-> ATP + UMP  (mitochondria)
   Genes: CMPK2

86. MAR07717
   H2O + UMP -> Pi + uridine  (mitochondria)
   Genes: NT5C2 or NT5C1A or NT5C3A or NT5C or NT5E or NT5C3B or NT5C1B or NT5M or NT5C1B-RDH14

87. MAR07878, EC 2.7.4.6
   ADP + dITP -> ATP + dIDP  (cytosol)
   Genes: NME1-NME2 or NME3 or NME4 or NME5 or NME7 or NME6 or NME1 or NME2 Closed in the default model.

88. MAR07879, EC 3.6.1.19
   dITP + H2O -> dIMP + H+ + PPi  (cytosol)
   Genes: ITPA

89. MAR07880, EC 3.1.3.-
   dIMP + H2O -> deoxyinosine + Pi  (cytosol)
   Genes: NT5C

90. MAR07881, EC 2.7.4.6
   ADP + dITP -> ATP + dIDP  (nucleus)
   Genes: NME1-NME2 or NME1 or NME2 Closed in the default model.

91. MAR07882, EC 2.7.4.6
   ADP + GTP -> ATP + GDP  (nucleus)
   Genes: NME1-NME2 or NME1 or NME2 Closed in the default model.

92. MAR07883, EC 2.7.4.6
   ADP + UTP <-> ATP + UDP  (mitochondria)
   Genes: NME1-NME2 or NME3 or NME4 or NME5 or NME7 or AK9 or NME6 or NME1 or NME2

93. MAR07886, EC 2.7.4.6
   ADP + dTTP <-> ATP + dTDP  (mitochondria)
   Genes: NME1-NME2 or NME3 or NME4 or NME5 or NME7 or AK9 or NME6 or NME1 or NME2

94. MAR07887, EC 2.7.4.6
   ADP + dTTP -> ATP + dTDP  (nucleus)
   Genes: NME1-NME2 or NME1 or NME2 Closed in the default model.

95. MAR07889, EC 2.7.4.6
   ADP + dUTP <-> ATP + dUDP  (nucleus)
   Genes: NME1-NME2 or NME1 or NME2

96. MAR07890, EC 2.7.4.6
   ADP + dCTP <-> ATP + dCDP  (mitochondria)
   Genes: NME1-NME2 or NME3 or NME4 or NME5 or NME7 or AK9 or NME6 or NME1 or NME2

97. MAR07893, EC 2.7.4.6
   ADP + ITP -> ATP + IDP  (nucleus)
   Genes: NME1-NME2 or NME1 or NME2 Closed in the default model.

98. MAR08083, EC 3.1.4.35
   cGMP + H2O -> GMP + H+  (nucleus)
   Genes: PDE4A or PDE8A or PDE6C or PDE4C or PDE10A or PDE8B or PDE4D or PDE1A or PDE1B or PDE11A or PDE6A or PDE6B or IL18BP or PDE5A or PDE6H or PDE3B or PDE1C or PDE6D or PDE9A or PDE7B or PDE3A or PDE4B or PDE6G or PDE2A or PDE7A Closed in the default model.

99. MAR08085, EC 3.1.4.17
   cGMP + H2O -> GMP + H+  (Golgi apparatus)
   Genes: PDE4A or PDE8A or PDE6C or PDE4C or PDE10A or PDE8B or PDE4D or PDE1A or PDE1B or PDE11A or PDE6A or PDE6B or IL18BP or PDE5A or PDE6H or PDE3B or PDE1C or PDE6D or PDE9A or PDE7B or PDE3A or PDE4B or PDE6G or PDE2A or PDE7A Closed in the default model.

100. MAR08087, EC 3.1.4.17
   cAMP + H2O -> AMP + H+  (Golgi apparatus)
   Genes: PDE4A or PDE8A or PDE6C or PDE4C or PDE10A or PDE8B or PDE4D or PDE1A or PDE1B or PDE11A or PDE6A or PDE6B or IL18BP or PDE5A or PDE6H or PDE3B or PDE1C or PDE6D or PDE9A or PDE7B or PDE3A or PDE4B or PDE6G or PDE2A or PDE7A Closed in the default model.

101. MAR08443, EC 3.6.1.13
   ADP-glucose + H2O -> AMP + glucose-1-phosphate + 2 H+  (cytosol)
   Genes: NUDT5 or ADPRM or NUDT9

102. MAR08444, EC 3.6.1.13
   ADP-mannose + H2O -> AMP + 2 H+ + mannose-1-phosphate  (cytosol)
   Genes: NUDT5 or ADPRM or NUDT9

103. MAR08445
   ATP + cytidine -> ADP + CMP + H+  (mitochondria)
   Genes: UCK1 or UCK2 or UCKL1

104. MAR08446, EC 3.5.4.5
   cytidine + H2O -> NH3 + uridine  (nucleus)
   Genes: AICDA Closed in the default model.

105. MAR08473, EC 3.5.4.4
   deoxyadenosine + H2O -> deoxyinosine + NH3  (extracellular)
   Genes: ADA

106. MAR08474, EC 3.6.1.5, 3.6.1.6, 3.6.1.42
   ATP + 2 H2O -> AMP + 2 H+ + 2 Pi  (extracellular)
   Genes: ENTPD2 or ENTPD1 or ENTPD3 or CANT1 or ENTPD5 or ENTPD8 or ENTPD4 or ENTPD6 Closed in the default model.

107. MAR08477
   ADP + dCMP + H+ <-> ATP + deoxycytidine  (mitochondria)
   Genes: DCK

108. MAR08481
   dADP + dGDP -> dATP + dGMP  (mitochondria) Closed in the default model.

109. MAR08482, EC 1.8.1.9
   H+ + NADPH + oxidized thioredoxin -> NADP+ + thioredoxin  (mitochondria)
   Genes: TXNRD2 or TXNRD3 or TXNRD1 Closed in the default model.

110. MAR08483, EC 3.6.1.23
   dUTP + H2O -> dUMP + H+ + PPi  (nucleus)
   Genes: DUT

111. MAR08485, EC 3.6.1.6
   H2O + UDP -> H+ + Pi + UMP  (Golgi apparatus)
   Genes: CANT1 or ENTPD4 or ENTPD6

112. MAR08486, EC 2.4.2.1
   adenosine + Pi <-> adenine + ribose-1-phosphate  (cytosol)
   Genes: PNP

113. MAR08487, EC 3.1.3.5
   H2O + UMP -> Pi + uridine  (extracellular)
   Genes: NT5C3A or NT5E Closed in the default model.

114. MAR08488, EC 3.6.1.19
   H2O + XTP -> H+ + PPi + xanthosine-5-phosphate  (cytosol)
   Genes: ITPA

115. MAR08489, EC 3.6.1.19
   H2O + ITP -> H+ + IMP + PPi  (cytosol)
   Genes: ITPA

116. MAR04640, EC 2.7.4.4, 2.7.4.9
   ATP + dUMP -> ADP + dUDP  (mitochondria)
   Genes: DTYMK
   Evidence: PMID 13363863, 13363863

117. MAR06625, EC 2.7.1.21
   ATP + deoxyuridine -> ADP + dUMP + H+  (mitochondria)
   Genes: TK2

118. MAR06626, EC 3.1.3.-
   dUMP + H2O -> deoxyuridine + Pi  (mitochondria)
   Genes: NT5C or NT5M